One subsystem of 28133.90 (emmamglass/Bacterial_Pathogens_GENRE_Database), a genome-scale metabolic model of Prevotella nigrescens: 8 reactions and 15 genes.
The model file names no subsystems; reactions are grouped by the subsystem or pathway that their identifiers have in BiGG, VMH, KEGG or MetaCyc, so a group may be only a fragment of its pathway.
Identifiers like mos:AXE82_00405 are KEGG genes, often of other species, which seem to stand in for this genome's matching genes.

reaction | equation | compartment | EC | gene rule | PMID
[Poly-N-Acetyl-D-Glucosaminyl-(1->4)-(N-Acetyl-D-Muramoylpentapeptide)]-Diphosphoundecaprenol:[N-Acetyl-D-Glucosaminyl-(1->4)-N-Acetyl-D-Muramoylpentapeptide]-Diphosphoundecaprenol Polysaccharidetransferase | Bactoprenyl diphosphate => Undecaprenyl-diphospho-N-acetylmuramoyl--N-acetylglucosamine-L-ala-D-glu-meso-2-6-diaminopimeloyl-D-ala-D-ala | cytosol | 2.4.1.129 | mos:AXE82_00405 or hqi:H9L05_18210 or nja:NSJP_0442 or aba:Acid345_1065 or spoa:EQM13_12500 | -
Udp-N-Acetyl-D-Glucosamine:Undecaprenyl-Diphospho-N-Acetylmuramoyl-L-Alanyl-Gamma-D-Glutamyl-Meso-2,6-Diaminopimeloyl-D-Alanyl-D-Alanine 4-Beta-N-Acetylglucosaminlytransferase | Undecaprenyl-diphospho-N-acetylmuramoyl-L-alanyl-D-glutamyl-meso-2-6-diaminopimeloyl-D-alanyl-D-alanine + UDP-N-acetylglucosamine <=> Undecaprenyl-diphospho-N-acetylmuramoyl--N-acetylglucosamine-L-ala-D-glu-meso-2-6-diaminopimeloyl-D-ala-D-ala + UDP | cytosol | 2.4.1.227 | lxy:O159_16300 or pit:PIN17_A0315 | -
Udp-N-Acetylmuramoyl-L-Alanyl-D-Glutamyl-L-Lysine:Alanyl-D-Alanine Ligase (Adp-Forming) | UDP-N-acetylmuramoyl-L-alanyl-D-glutamyl-L-lysine + ATP + Ala-Ala <=> UDP-N-acetylmuramoyl-L-alanyl-D-glutamyl-L-lysyl-D-alanyl-D-alanine + ADP + Phosphate + H+ | cytosol | 6.3.2.10 | hmo:HM1_1592 or pit:PIN17_A0460 or thu:AC731_011185 | -
Undecaprenyl-diphosphate phosphohydrolase | Bactoprenyl diphosphate + H2O => Phosphate + 2 H+ + Undecaprenylphosphate | cytosol | 3.6.1.27 | pit:PIN17_0148 or ccg:CCASEI_03170 or pit:PIN17_A1924 | -
Udpmurac(Oyl-L-Ala-D-Gamma-Glu-L-Lys-D-Ala-D-Ala):Undecaprenyl-Phosphate Phospho-N-Acetylmuramoyl-Pentapeptide-Transferase | UDPMurAc(oyl-L-Ala-D-gamma-Glu-L-Lys-D-Ala-D-Ala) + Undecaprenylphosphate <=> MurAc(oyl-L-Ala-D-gamma-Glu-L-Lys-D-Ala-D-Ala)-diphospho- undecaprenol + UMP | cytosol | 2.7.8.13 | pit:PIN17_A0318 | -
Udp-N-Acetylmuramoyl-L-Alanyl-Gamma-D-Glutamyl-Meso-2,6-Diaminopimeloyl-D-Alanyl-D-Alanine:Undecaprenyl-Phosphate Phospho-N-Acetylmuramoyl-Pentapeptide-Transferase | Undecaprenylphosphate + UDP-N-acetylmuramoyl-L-alanyl-D-glutamyl-6-carboxy-L-lysyl-D-alanyl- D-alanine <=> UMP + Undecaprenyl-diphospho-N-acetylmuramoyl-L-alanyl-D-glutamyl-meso-2-6-diaminopimeloyl-D-alanyl-D-alanine | cytosol | 2.7.8.13 | pit:PIN17_A0318 | -
Udp-N-Acetyl-D-Glucosamine:N-Acetyl-Alpha-D-Muramyl(Oyl-L-Ala-Gamma-D-Glu-L-Lys-D-Ala-D-Ala)-Diphosphoundecaprenol 4-Beta-N-Acetylglucosaminlytransferase | MurAc(oyl-L-Ala-D-gamma-Glu-L-Lys-D-Ala-D-Ala)-diphospho- undecaprenol + UDP-N-acetylglucosamine <=> Undecaprenyl-diphospho-N-acetylmuramoyl-(N-acetylglucosamine)-L-alanyl-gamma-D-glutamyl-L-lysyl-D-alanyl-D-alanine + UDP | cytosol | 2.4.1.227 | lxy:O159_16300 or pit:PIN17_A0315 | -
L-alanyl-tRNA:undecaprenyl-diphospho-N-acetylmuramoyl-(N-acetylglucosamine)-L-alanyl-gamma-D-glutamyl-L-lysyl-D-alanyl-D-alanine N6-alanyltransferase | Undecaprenyl-diphospho-N-acetylmuramoyl-(N-acetylglucosamine)-L-alanyl-gamma-D-glutamyl-L-lysyl-D-alanyl-D-alanine + L-Alanyl-tRNA <=> Undecaprenyl-diphospho-N-acetylmuramoyl-(N-acetylglucosamine)-L-alanyl-gamma-D-glutamyl-L-lysyl-(L-alanyl)-D-alanyl-D-alanine + H+ + tRNA(Ala) | cytosol | 2.3.2.10 | pll:I858_011445 | -

Genes: mos:AXE82_00405, hqi:H9L05_18210, nja:NSJP_0442, aba:Acid345_1065, spoa:EQM13_12500, hmo:HM1_1592, pit:PIN17_A0460, thu:AC731_011185, lxy:O159_16300, pit:PIN17_A0315, pll:I858_011445, pit:PIN17_0148, ccg:CCASEI_03170, pit:PIN17_A1924, pit:PIN17_A0318

Subsystem: Peptidoglycan biosynthesis